Citric acid cycle in Escherichia coli O157 H7 str FRIK966
Subsystem of AGORA2 Escherichia coli O157 H7 str FRIK966, a genome-scale metabolic model of Escherichia coli O157 H7 str FRIK966, version 2.01. It holds 23 reactions and 30 genes.

reaction | equation | compartment | EC | gene rule | PMID
aconitase (half-reaction A, Citrate hydro-lyase) | Citrate ⇌ cis-Aconitate + Water | cytosol | 4.2.1.3 | MBRIEC_RS0105620 or (MBRIEC_RS0116915 and MBRIEC_RS0116915) | -
aconitase (half-reaction B, Isocitrate hydro-lyase) | cis-Aconitate + Water ⇌ Isocitrate | cytosol | 4.2.1.3 | MBRIEC_RS0105620 or (MBRIEC_RS0116915 and MBRIEC_RS0116915) | -
isocitrate dehydrogenase NAD irreversible | Isocitrate + Nicotinamide adenine dinucleotide → 2-Oxoglutarate + Carbon dioxide + Nicotinamide adenine dinucleotide - reduced | cytosol | - | - | -
2-oxoglutarate dehydrogenase | 2-Oxoglutarate + proton + Thiamine diphosphate → 3-Carboxy-1-hydroxypropyl-ThPP + Carbon dioxide | cytosol | 1.2.4.2 | 570506.3.1121_13.peg or 570506.3.412_12.peg or 570506.3.413_11.peg | -
3-Carboxy-1-hydroxypropyl-ThPP:lipoamide | 3-Carboxy-1-hydroxypropyl-ThPP + lipoamide ⇌ S-Succinyldihydrolipoamide + Thiamine diphosphate | cytosol | 1.2.4.2 | 570506.3.1121_13.peg or 570506.3.412_12.peg or 570506.3.413_11.peg | -
Isocitrate Dehydrogenase (NADP) | Isocitrate + Nicotinamide adenine dinucleotide phosphate → 2-Oxoglutarate + Carbon dioxide + Nicotinamide adenine dinucleotide phosphate - reduced | cytosol | 1.1.1.42 | 570506.3.4621_7.peg | -
Isocitrate lyase | Isocitrate → glyoxylate + Succinate | cytosol | 4.1.3.1 | 570506.3.2894_41.peg | -
succinate dehydrogenase | Flavin adenine dinucleotide oxidized + Succinate → Flavin adenine dinucleotide reduced + Fumarate | cytosol | - | - | -
fumarate reductase | Fumarate + Menaquinol 8 → Menaquinone 8 + Succinate | cytosol | 1.3.99.1 | 570506.3.1328_24.peg or 570506.3.1329_26.peg | -
succinate dehydrogenase (irreversible) (menaquinone8) | Menaquinone 8 + Succinate → Fumarate + Menaquinol 8 | cytosol | - | 570506.3.417_33.peg | -
fumarate reductase | 2-Demethylmenaquinol 8 + Fumarate → 2-Demethylmenaquinone 8 + Succinate | cytosol | 1.3.99.1 | 570506.3.1328_24.peg or 570506.3.1329_26.peg | -
succinate dehydrogenase (irreversible) | Ubiquinone-8 + Succinate → Fumarate + Ubiquinol-8 | cytosol | 1.3.5.2 | 570506.3.417_33.peg | -
fumarate reductase | Fumarate + Ubiquinol-8 → Ubiquinone-8 + Succinate | cytosol | 1.3.99.1 | - | -
succinyl-CoA synthetase (ADP-forming) | ATP + Coenzyme A + Succinate ⇌ ADP + hydrogenphosphate + Succinyl-CoA | cytosol | 6.2.1.5 | 570506.3.410_20.peg or 570506.3.411_21.peg | -
succinyl-CoA:enzyme N6-(dihydrolipoyl)lysine S-succinyltransferase, irreversible | dihydrolipoamide + Succinyl-CoA → S-Succinyldihydrolipoamide + Coenzyme A | cytosol | - | 570506.3.1121_13.peg or 570506.3.412_12.peg or 570506.3.413_11.peg | -
Fumarase | Fumarate + Water ⇌ L-malate | cytosol | 4.2.1.2 | 570506.3.1344_36.peg or 570506.3.1361_35.peg or 570506.3.406_37.peg or 570506.3.4200_36.peg or 570506.3.4201_34.peg | -
(S)-Malate:FAD oxidoreductase, irreversible | Flavin adenine dinucleotide oxidized + L-malate → Flavin adenine dinucleotide reduced + Oxaloacetate | cytosol | - | MBRIEC_RS0125380 | -
Malate Dehydrogenase | L-malate + Nicotinamide adenine dinucleotide ⇌ proton + Nicotinamide adenine dinucleotide - reduced + Oxaloacetate | cytosol | 1.1.1.299, 1.1.1.37 | 570506.3.929_38.peg | -
Oxaloacetate synthase, reversible | Citrate + Coenzyme A + proton ⇌ Acetyl-CoA + Water + Oxaloacetate | cytosol | 2.3.3.1, 2.3.3.3, 4.1.3.7 | 570506.3.420.peg | -
phosphoenolpyruvate carboxykinase | ATP + Oxaloacetate → ADP + Carbon dioxide + Phosphoenolpyruvate | cytosol | 4.1.1.49 | - | -
malic enzyme (NAD) | L-malate + Nicotinamide adenine dinucleotide → Carbon dioxide + Nicotinamide adenine dinucleotide - reduced + Pyruvate | cytosol | 1.1.1.38 | MBRIEC_RS0115100 | -
Citrate Lyase | Citrate → Acetate + Oxaloacetate | cytosol | 4.1.3.6 | MBRIEC_RS0118475 or MBRIEC_RS0118470 or MBRIEC_RS0118480 | -
succinate dehyrdogenase | Flavin adenine dinucleotide reduced + Ubiquinone-8 ⇌ Flavin adenine dinucleotide oxidized + Ubiquinol-8 | cytosol | 1.3.99.1 | ((MBRIEC_RS0106590 or MBRIEC_RS0102020) and (MBRIEC_RS0106595 or MBRIEC_RS0102015)) or MBRIEC_RS0102030 or MBRIEC_RS0102025 | -